One subsystem of Model Exported from COBRA Toolbox (emilpaulitz/PCM), a genome-scale metabolic model of Arabidopsis thaliana: 5 reactions and 8 genes.

- NAD+ + Glycerol → NADH + H+, proton + D-Glyceraldehyde in the chloroplast. glycerol:NAD+ oxidoreductase (EC 1.1.1.21, 1.1.1.72), encoded by GRMZM2G059314_T07.CDS or GRMZM2G059314_T01.CDS or GRMZM2G059314_T05.CDS or GRMZM2G059314_T02.CDS. Rhea 30027, 30028; KEGG R01036; MetaNetX MNXR95709. Evidence and GPR from Uniprot or BRENDA
- UDP-Glucose + H+, proton + Sulfite → H2O, water + UDP-6-sulfoquinovose in the chloroplast. UDP-sulfoquinovose synthase (EC 3.13.1.1), encoded by LOC112287615. Rhea 13197, 13198; KEGG R05775; MetaNetX MNXR190084.
- H2O, water + NAD+ + D-Glyceraldehyde → NADH + 2 H+, proton + Glycerate in the chloroplast. D-glyceraldehyde:NAD+ oxidoreductase (EC 1.2.1.3), encoded by ALDH3I1. Rhea 30783, 30784; KEGG R01752; MetaNetX MNXR100310. Imported from aragem model, gpr from Uniprot
- Adenosine 5-triphosphate + Glycerol ⇌ Adenosine 5-diphosphate + H+, proton + sn-Glycerol 3-phosphate in the chloroplast. ATP:glycerol 3-phosphotransferase (EC 2.7.1.30), encoded by Potri.009G122300 or Potri.003G030900. Rhea 21644, 21645; KEGG R00847; MetaNetX MNXR100348. Evidence and GPR from Uniprot or BRENDA
- NADP+ + Glycerol → NADPH + H+, proton + D-Glyceraldehyde in the chloroplast. glycerol:NADP+ oxidoreductase (EC 1.1.1.2, 1.1.1.21, 1.1.1.372, 1.1.1.72), encoded by GRMZM2G059314_T07.CDS or GRMZM2G059314_T01.CDS or GRMZM2G059314_T05.CDS or GRMZM2G059314_T02.CDS. Rhea 23592, 23593; KEGG R01041; MetaNetX MNXR95711. Evidence and GPR from Uniprot or BRENDA

Genes: LOC112287615, ALDH3I1, GRMZM2G059314_T07.CDS, GRMZM2G059314_T01.CDS, GRMZM2G059314_T05.CDS, GRMZM2G059314_T02.CDS, Potri.009G122300, Potri.003G030900

Subsystem: glycerolipid metabolism